D-Amino acid metabolism - Buchnera aphidicola Tuc7 (Acyrthosiphon pisum)
KEGG pathway bau00470
Organism: Buchnera aphidicola Tuc7 (Acyrthosiphon pisum) (Prokaryotes > Bacteria > Enterobacteria > Buchnera)
Projected from a reference pathway through KEGG orthologs, so not all of it need apply to this organism.
Class: Metabolism > Metabolism of other amino acids

[Reactions]
* D-Glutamate => UDP-N-acetylmuramoyl-L-alanyl-D-glutamate. ATP + UDP-N-acetylmuramoyl-L-alanine + D-Glutamate <=> ADP + Orthophosphate + UDP-N-acetylmuramoyl-L-alanyl-D-glutamate (R02783, EC 6.3.2.9). Catalysed by UDP-N-acetylmuramoylalanine--D-glutamate ligase: murD (BUAPTUC7_216).
* L-Glutamate <=> D-Glutamate (R00260, EC 5.1.1.3). Catalysed by glutamate racemase: murI (BUAPTUC7_548).
* LL-2,6-Diaminoheptanedioate <=> meso-2,6-Diaminoheptanedioate (R02735, EC 5.1.1.7). Catalysed by diaminopimelate epimerase: dapF (BUAPTUC7_583).
* meso-2,6-Diaminoheptanedioate => L-Lysine. meso-2,6-Diaminoheptanedioate <=> L-Lysine + CO2 (R00451, EC 4.1.1.20). Catalysed by diaminopimelate decarboxylase: lysA (BUAPTUC7_432).
